# Fatty acid degradation - Methanosarcina barkeri 3
KEGG pathway mbak00071
Organism: Methanosarcina barkeri 3 (Prokaryotes > Archaea > Methanobacteriota > Methanosarcina)
Derived from the reference map by orthology, which does not show that the pathway is active here.
Class: Metabolism > Lipid metabolism

[Reactions]
* 3-Oxohexanoyl-CoA <=> Butanoyl-CoA + Acetyl-CoA. Acetyl-CoA + Butanoyl-CoA <=> CoA + 3-Oxohexanoyl-CoA (R01177, EC 2.3.1.9). Catalysed by acetyl-CoA C-acetyltransferase: MSBR3_3069.
* Acetoacetyl-CoA <=> Acetyl-CoA. 2 Acetyl-CoA <=> CoA + Acetoacetyl-CoA (R00238, EC 2.3.1.9). Catalysed by acetyl-CoA C-acetyltransferase: MSBR3_3069.
* Primary alcohol <=> Aldehyde. Primary alcohol + NAD+ <=> Aldehyde + NADH + H+ (R00623, EC 1.1.1.1). Catalysed by alcohol dehydrogenase: MSBR3_0624.
